A KEGG organism pathway
Organism: Chlamydia psittaci 84/55 (Prokaryotes > Bacteria > Chlamydiota > Chlamydia)
Derived from the reference map by orthology, which does not show that the pathway is active here.

[Reaction sequence 1]
Step 1: Pyruvate + Thiamin diphosphate => 2-(alpha-Hydroxyethyl)thiamine diphosphate. Pyruvate + Thiamin diphosphate <=> 2-(alpha-Hydroxyethyl)thiamine diphosphate + CO2 (R00014, EC 1.2.4.1). Catalysed by pyruvate dehydrogenase E1 component subunit alpha: pdhA (B595_0555); pyruvate dehydrogenase E1 component subunit beta: pdhB (B595_0554).
Step 2: 2-(alpha-Hydroxyethyl)thiamine diphosphate + Enzyme N6-(lipoyl)lysine <=> [Dihydrolipoyllysine-residue acetyltransferase] S-acetyldihydrolipoyllysine + Thiamin diphosphate (R03270, EC 1.2.4.1). Catalysed by pyruvate dehydrogenase E1 component subunit alpha: pdhA; pyruvate dehydrogenase E1 component subunit beta: pdhB.
Step 3: [Dihydrolipoyllysine-residue acetyltransferase] S-acetyldihydrolipoyllysine => Acetyl-CoA + Enzyme N6-(dihydrolipoyl)lysine. Acetyl-CoA + Enzyme N6-(dihydrolipoyl)lysine <=> CoA + [Dihydrolipoyllysine-residue acetyltransferase] S-acetyldihydrolipoyllysine (R02569, EC 2.3.1.12). Catalysed by pyruvate dehydrogenase E2 component (dihydrolipoyllysine-residue acetyltransferase): B595_0553.
* Alternative to steps 1-3: Pyruvate => Acetyl-CoA. Pyruvate + CoA + NAD+ <=> Acetyl-CoA + CO2 + NADH + H+ (R00209, EC 1.2.1.104). Catalysed by pyruvate dehydrogenase E1 component subunit alpha: pdhA; pyruvate dehydrogenase E1 component subunit beta: pdhB; dihydrolipoyl dehydrogenase: lpdA (B595_1068); pyruvate dehydrogenase E2 component (dihydrolipoyllysine-residue acetyltransferase): B595_0553.
Step 4: Enzyme N6-(dihydrolipoyl)lysine <=> Enzyme N6-(lipoyl)lysine. Enzyme N6-(dihydrolipoyl)lysine + NAD+ <=> Enzyme N6-(lipoyl)lysine + NADH + H+ (R07618, EC 1.8.1.4). Catalysed by dihydrolipoyl dehydrogenase: lpdA.

[Reaction sequence 2 (genes listed for only part of it)]
Step 1: Octanoyl-[acp] => [Lipoyl-carrier protein E2]-N6-octanoyl-L-lysine. Reaction R12427. No gene is listed for this step.
Step 2: [Lipoyl-carrier protein E2]-N6-octanoyl-L-lysine => Enzyme N6-(dihydrolipoyl)lysine. [Lipoyl-carrier protein E2]-N6-octanoyl-L-lysine + [Fe-S] cluster scaffold protein carrying a [4Fe-4S]2+ cluster + 2 S-Adenosyl-L-methionine + 2 Reduced [2Fe-2S] ferredoxin + 8 H+ <=> Enzyme N6-(dihydrolipoyl)lysine + [Fe-S] cluster scaffold protein + 2 Hydrogen sulfide + 4 Fe2+ + 2 L-Methionine + 2 5'-Deoxyadenosine + 2 Oxidized [2Fe-2S] ferredoxin (R12423, EC 2.8.1.8). Catalysed by lipoyl synthase: lipA (B595_1069).
Step 3: From the substrate of step 1: Octanoyl-[acp] => [Glycine cleavage system H]-N6-octanoyl-L-lysine. Reaction R12428. No gene is listed for this step.
Step 4: [Glycine cleavage system H]-N6-octanoyl-L-lysine => Dihydrolipoylprotein. [Glycine cleavage system H]-N6-octanoyl-L-lysine + [Fe-S] cluster scaffold protein carrying a [4Fe-4S]2+ cluster + 2 S-Adenosyl-L-methionine + 2 Reduced [2Fe-2S] ferredoxin + 8 H+ <=> Dihydrolipoylprotein + [Fe-S] cluster scaffold protein + 2 Hydrogen sulfide + 4 Fe2+ + 2 L-Methionine + 2 5'-Deoxyadenosine + 2 Oxidized [2Fe-2S] ferredoxin (R12424, EC 2.8.1.8). Catalysed by lipoyl synthase: lipA.

[Further reactions]
* Dihydrolipoylprotein <=> Lipoylprotein. Dihydrolipoylprotein + NAD+ <=> Lipoylprotein + NADH + H+ (R03815, EC 1.8.1.4). Catalysed by dihydrolipoyl dehydrogenase: lpdA.
* 2-Oxoglutarate + Thiamin diphosphate => 3-Carboxy-1-hydroxypropyl-ThPP. 2-Oxoglutarate + Thiamin diphosphate <=> 3-Carboxy-1-hydroxypropyl-ThPP + CO2 (R00621, EC 1.2.4.2). Catalysed by 2-oxoglutarate dehydrogenase E1 component: sucA (B595_0488).
* 3-Carboxy-1-hydroxypropyl-ThPP + Enzyme N6-(lipoyl)lysine <=> [Dihydrolipoyllysine-residue succinyltransferase] S-succinyldihydrolipoyllysine + Thiamin diphosphate (R03316, EC 1.2.4.2). Catalysed by 2-oxoglutarate dehydrogenase E1 component: sucA.
* Links Thiamin diphosphate + 3-Methyl-2-oxobutanoic acid and 2-Methyl-1-hydroxypropyl-ThPP. 3-Methyl-2-oxobutanoic acid + Thiamin diphosphate <=> 2-Methyl-1-hydroxypropyl-ThPP + CO2 (R07599, EC 1.2.4.4). Catalysed by 2-oxoisovalerate dehydrogenase E1 component: B595_0380.
* Links 2-Methyl-1-hydroxypropyl-ThPP + Enzyme N6-(lipoyl)lysine and Thiamin diphosphate + [Dihydrolipoyllysine-residue (2-methylpropanoyl)transferase] S-(2-methylpropanoyl)dihydrolipoyllysine. 2-Methyl-1-hydroxypropyl-ThPP + Enzyme N6-(lipoyl)lysine <=> [Dihydrolipoyllysine-residue (2-methylpropanoyl)transferase] S-(2-methylpropanoyl)dihydrolipoyllysine + Thiamin diphosphate (R07600, EC 1.2.4.4). Catalysed by 2-oxoisovalerate dehydrogenase E1 component: B595_0380.
* Links Thiamin diphosphate + 4-Methyl-2-oxopentanoate and 3-Methyl-1-hydroxybutyl-ThPP. 4-Methyl-2-oxopentanoate + Thiamin diphosphate <=> 3-Methyl-1-hydroxybutyl-ThPP + CO2 (R07601, EC 1.2.4.4). Catalysed by 2-oxoisovalerate dehydrogenase E1 component: B595_0380.
* Links 3-Methyl-1-hydroxybutyl-ThPP + Enzyme N6-(lipoyl)lysine and Thiamin diphosphate + [Dihydrolipoyllysine-residue (2-methylpropanoyl)transferase] S-(3-methylbutanoyl)dihydrolipoyllysine. 3-Methyl-1-hydroxybutyl-ThPP + Enzyme N6-(lipoyl)lysine <=> [Dihydrolipoyllysine-residue (2-methylpropanoyl)transferase] S-(3-methylbutanoyl)dihydrolipoyllysine + Thiamin diphosphate (R07602, EC 1.2.4.4). Catalysed by 2-oxoisovalerate dehydrogenase E1 component: B595_0380.
* Links Thiamin diphosphate + (S)-3-Methyl-2-oxopentanoic acid and 2-Methyl-1-hydroxybutyl-ThPP. (S)-3-Methyl-2-oxopentanoic acid + Thiamin diphosphate <=> 2-Methyl-1-hydroxybutyl-ThPP + CO2 (R07603, EC 1.2.4.4). Catalysed by 2-oxoisovalerate dehydrogenase E1 component: B595_0380.
* Links 2-Methyl-1-hydroxybutyl-ThPP + Enzyme N6-(lipoyl)lysine and Thiamin diphosphate + [Dihydrolipoyllysine-residue (2-methylpropanoyl)transferase] S-(2-methylbutanoyl)dihydrolipoyllysine. 2-Methyl-1-hydroxybutyl-ThPP + Enzyme N6-(lipoyl)lysine <=> [Dihydrolipoyllysine-residue (2-methylpropanoyl)transferase] S-(2-methylbutanoyl)dihydrolipoyllysine + Thiamin diphosphate (R07604, EC 1.2.4.4). Catalysed by 2-oxoisovalerate dehydrogenase E1 component: B595_0380.
* [Dihydrolipoyllysine-residue succinyltransferase] S-glutaryldihydrolipoyllysine => Enzyme N6-(dihydrolipoyl)lysine + Glutaryl-CoA. Glutaryl-CoA + Enzyme N6-(dihydrolipoyl)lysine <=> CoA + [Dihydrolipoyllysine-residue succinyltransferase] S-glutaryldihydrolipoyllysine (R02571, EC 2.3.1.61). Catalysed by 2-oxoglutarate dehydrogenase E2 component (dihydrolipoamide succinyltransferase): B595_0252, sucB (B595_0489).
* [Dihydrolipoyllysine-residue succinyltransferase] S-succinyldihydrolipoyllysine => Succinyl-CoA + Enzyme N6-(dihydrolipoyl)lysine. Succinyl-CoA + Enzyme N6-(dihydrolipoyl)lysine <=> CoA + [Dihydrolipoyllysine-residue succinyltransferase] S-succinyldihydrolipoyllysine (R02570, EC 2.3.1.61). Catalysed by 2-oxoglutarate dehydrogenase E2 component (dihydrolipoamide succinyltransferase): B595_0252, sucB.
* (R)-Lipoate => Lipoyl-AMP. ATP + (R)-Lipoate <=> Diphosphate + Lipoyl-AMP (R07770, EC 6.3.1.20). Catalysed by lipoate---protein ligase: B595_0141, B595_0410.
* Octanoic acid => [Lipoyl-carrier protein E2]-N6-octanoyl-L-lysine. ATP + Octanoic acid + Lipoyl-carrier protein E2 <=> [Lipoyl-carrier protein E2]-N6-octanoyl-L-lysine + AMP + Diphosphate (R12429, EC 6.3.1.20). Catalysed by lipoate---protein ligase: B595_0141, B595_0410.
* (R)-Lipoate => Lipoylprotein. ATP + (R)-Lipoate + Glycine cleavage system H <=> Lipoylprotein + AMP + Diphosphate (R12433, EC 6.3.1.20). Catalysed by lipoate---protein ligase: B595_0141, B595_0410.
* Dihydrolipoate => Dihydrolipoyl-AMP. ATP + Dihydrolipoate <=> Dihydrolipoyl-AMP + Diphosphate (R12434). Catalysed by lipoate---protein ligase: B595_0141, B595_0410.
* (R)-Lipoate => Enzyme N6-(lipoyl)lysine. ATP + (R)-Lipoate + Lipoyl-carrier protein E2 <=> Enzyme N6-(lipoyl)lysine + AMP + Diphosphate (R12449, EC 6.3.1.20). Catalysed by lipoate---protein ligase: B595_0141, B595_0410.

[Other genes on the map]
* gcvH (B595_0414): glycine cleavage system H protein [K02437]

This pathway is Lipoic acid metabolism - Chlamydia psittaci 84/55.
KEGG pathway cpsb00785
Class: Metabolism > Metabolism of cofactors and vitamins

[Modules complete in this genome]
* Pyruvate oxidation, pyruvate => acetyl-CoA (M00307)
